Microbial metabolism in diverse environments - Providencia heimbachae (part 2 of 2)
KEGG pathway phei01120
Organism: Providencia heimbachae (Prokaryotes > Bacteria > Enterobacteria > Providencia)
Derived from the reference map by orthology, which does not show that the pathway is active here.

[Further reactions]
Glycolate <=> Glyoxylate. Glycolate + NADP+ <=> Glyoxylate + NADPH + H+ (R00465, EC 1.1.1.79). Catalysed by glyoxylate/hydroxypyruvate/2-ketogluconate reductase: ghrB; glyoxylate/hydroxypyruvate reductase: ghrA.
Glycolate <=> Glyoxylate. Glycolate + NAD+ <=> Glyoxylate + NADH + H+ (R00717, EC 1.1.1.29). Catalysed by glycerate dehydrogenase: hprA.
(S)-Malate <=> Glyoxylate. (S)-Malate + CoA <=> Acetyl-CoA + H2O + Glyoxylate (R00472, EC 2.3.3.9). Catalysed by malate synthase: aceB (NCTC12003_00426).
Pyruvate <=> Phosphoenolpyruvate. ATP + Pyruvate <=> ADP + Phosphoenolpyruvate (R00200, EC 2.7.1.40). Catalysed by pyruvate kinase: pykA (NCTC12003_02165), pykF (NCTC12003_02307).
Phosphonoacetaldehyde <=> Acetaldehyde. Phosphonoacetaldehyde + H2O <=> Acetaldehyde + Orthophosphate (R00747, EC 3.11.1.1). Catalysed by phosphonoacetaldehyde hydrolase: phnX (NCTC12003_03584).
Pyruvate <=> Acetyl-CoA. Pyruvate + CoA + NAD+ <=> Acetyl-CoA + CO2 + NADH + H+ (R00209, EC 1.2.1.104). Catalysed by pyruvate dehydrogenase E1 component: aceE (NCTC12003_01267); dihydrolipoyl dehydrogenase: lpdA (NCTC12003_01269); pyruvate dehydrogenase E2 component (dihydrolipoyllysine-residue acetyltransferase): aceF (NCTC12003_01268).
Pyruvate <=> Acetyl-CoA. Acetyl-CoA + Formate <=> CoA + Pyruvate (R00212, EC 2.3.1.54). Catalysed by formate C-acetyltransferase: pflB (NCTC12003_02773).
Pyruvate + Succinate semialdehyde <=> 2,4-Dihydroxyhept-2-enedioate. Succinate semialdehyde + Pyruvate <=> 2,4-Dihydroxyhept-2-enedioate (R01647, EC 4.1.2.52). Catalysed by 4-hydroxy-2-oxoheptanedioate aldolase: hpcH (NCTC12003_00819).
Succinate semialdehyde <=> Succinate. Succinate semialdehyde + NAD+ + H2O <=> Succinate + NADH + H+ (R00713, EC 1.2.1.16). Catalysed by succinate-semialdehyde dehydrogenase / glutarate-semialdehyde dehydrogenase: gabD_1, gabD_2.
Succinate semialdehyde <=> Succinate. Succinate semialdehyde + NADP+ + H2O <=> Succinate + NADPH + H+ (R00714, EC 1.2.1.16, 1.2.1.79). Catalysed by succinate-semialdehyde dehydrogenase / glutarate-semialdehyde dehydrogenase: gabD_1, gabD_2.
(S)-3-Hydroxybutanoyl-CoA <=> Acetoacetyl-CoA. (S)-3-Hydroxybutanoyl-CoA + NADP+ <=> Acetoacetyl-CoA + NADPH + H+ (R01976, EC 1.1.1.157). Catalysed by 3-hydroxybutyryl-CoA dehydrogenase: paaH.
L-Glutamate <=> L-Glutamine. 2 L-Glutamate + NADP+ <=> L-Glutamine + 2-Oxoglutarate + NADPH + H+ (R00114, EC 1.4.1.13). Catalysed by glutamate synthase (NADPH) small chain: gltD.
2-Oxoglutarate <=> Succinyl-CoA. 2-Oxoglutarate + CoA + NAD+ <=> Succinyl-CoA + CO2 + NADH + H+ (R08549, EC 1.2.1.105). Catalysed by 2-oxoglutarate dehydrogenase E1 component: sucA (NCTC12003_02937); dihydrolipoyl dehydrogenase: lpdA; 2-oxoglutarate dehydrogenase E2 component (dihydrolipoamide succinyltransferase): sucB (NCTC12003_02936).
L-Glutamate <=> 4-Aminobutanoate. L-Glutamate <=> 4-Aminobutanoate + CO2 (R00261, EC 4.1.1.15). Catalysed by glutamate decarboxylase: gadB (NCTC12003_03835).
L-Glutamate <=> L-Glutamyl-tRNA(Glu). tRNA(Glu) + L-Glutamate + ATP <=> L-Glutamyl-tRNA(Glu) + Diphosphate + AMP (R05578, EC 6.1.1.17). Catalysed by glutamyl-tRNA synthetase: gltX (NCTC12003_01484).
L-Glutamyl-tRNA(Glu) <=> (S)-4-Amino-5-oxopentanoate. L-Glutamyl-tRNA(Glu) + NADPH + H+ <=> (S)-4-Amino-5-oxopentanoate + tRNA(Glu) + NADP+ (R04109, EC 1.2.1.70). Catalysed by glutamyl-tRNA reductase: hemA (NCTC12003_02216).
(S)-4-Amino-5-oxopentanoate <=> 5-Aminolevulinate. 5-Aminolevulinate <=> (S)-4-Amino-5-oxopentanoate (R02272, EC 5.4.3.8). Catalysed by glutamate-1-semialdehyde 2,1-aminomutase: hemL (NCTC12003_01044).
5-Aminolevulinate <=> Porphobilinogen. 2 5-Aminolevulinate <=> Porphobilinogen + 2 H2O (R00036, EC 4.2.1.24). Catalysed by porphobilinogen synthase: hemB (NCTC12003_01938).
Porphobilinogen <=> Hydroxymethylbilane. 4 Porphobilinogen + H2O <=> Hydroxymethylbilane + 4 Ammonia (R00084, EC 2.5.1.61). Catalysed by hydroxymethylbilane synthase: hemC (NCTC12003_03716).
Hydroxymethylbilane <=> Uroporphyrinogen III. Hydroxymethylbilane <=> Uroporphyrinogen III + H2O (R03165, EC 4.2.1.75). Catalysed by uroporphyrinogen-III synthase: NCTC12003_03717.
Uroporphyrinogen III <=> Precorrin 2. 2 S-Adenosyl-L-methionine + Uroporphyrinogen III <=> 2 S-Adenosyl-L-homocysteine + Precorrin 2 (R03194, EC 2.1.1.107). Catalysed by uroporphyrin-III C-methyltransferase / precorrin-2 dehydrogenase / sirohydrochlorin ferrochelatase: cysG (NCTC12003_00945); uroporphyrin-III C-methyltransferase: hemX (NCTC12003_03718).
Precorrin 2 <=> Sirohydrochlorin. Precorrin 2 + NAD+ <=> Sirohydrochlorin + NADH + H+ (R03947, EC 1.3.1.76). Catalysed by uroporphyrin-III C-methyltransferase / precorrin-2 dehydrogenase / sirohydrochlorin ferrochelatase: cysG.
Isocitrate <=> Glyoxylate. Isocitrate <=> Succinate + Glyoxylate (R00479, EC 4.1.3.1). Catalysed by isocitrate/methylisocitrate lyase: aceA.
3-Phospho-D-glycerate <=> 3-Phosphonooxypyruvate. 3-Phospho-D-glycerate + NAD+ <=> 3-Phosphonooxypyruvate + NADH + H+ (R01513, EC 1.1.1.95). Catalysed by D-3-phosphoglycerate dehydrogenase / 2-oxoglutarate reductase: serA (NCTC12003_01285).
Glycerone phosphate <=> Methylglyoxal. Glycerone phosphate <=> Methylglyoxal + Orthophosphate (R01016, EC 4.2.3.3). Catalysed by methylglyoxal synthase: mgsA (NCTC12003_02713).
D-Ribose 5-phosphate <=> 5-Phospho-alpha-D-ribose 1-diphosphate. ATP + D-Ribose 5-phosphate <=> AMP + 5-Phospho-alpha-D-ribose 1-diphosphate (R01049, EC 2.7.6.1). Catalysed by ribose-phosphate pyrophosphokinase: prs (NCTC12003_02219).
D-Lysine <=> 6-Amino-2-oxohexanoate. D-Lysine + 2-Oxo acid <=> 6-Amino-2-oxohexanoate + D-Amino acid (R02851, EC 2.6.1.21). Catalysed by D-alanine transaminase: dat (NCTC12003_01607).
L-Serine <=> O-Acetyl-L-serine. L-Serine + Acetyl-CoA <=> O-Acetyl-L-serine + CoA (R00586, EC 2.3.1.30). Catalysed by serine O-acetyltransferase: cysE (NCTC12003_03895).
Hydrogen sulfide + O-Acetyl-L-serine <=> Acetate + L-Cysteine. O-Acetyl-L-serine + Hydrogen sulfide <=> L-Cysteine + Acetate (R00897, EC 2.5.1.47). Catalysed by cysteine synthase: cysK (NCTC12003_01473).
L-Serine <=> 5,10-Methylenetetrahydromethanopterin. L-Serine + 5,6,7,8-Tetrahydromethanopterin <=> 5,10-Methylenetetrahydromethanopterin + Glycine + H2O (R09099, EC 2.1.2.1). Catalysed by glycine hydroxymethyltransferase: glyA.
2-Phospho-D-glycerate <=> 3-Phospho-D-glycerate (R01518, EC 5.4.2.11). Catalysed by 2,3-bisphosphoglycerate-dependent phosphoglycerate mutase: gpmA (NCTC12003_02910); 2,3-bisphosphoglycerate-dependent phosphoglycerate mutase: cobC (NCTC12003_00658).
alpha-D-Glucose 6-phosphate <=> beta-D-Fructose 6-phosphate (R02740, EC 5.3.1.9). Catalysed by glucose-6-phosphate isomerase: pgi.
2,5-Dihydroxybenzoate <=> Maleylpyruvate. 2,5-Dihydroxybenzoate + Oxygen <=> Maleylpyruvate (R02656, EC 1.13.11.4). Catalysed by gentisate 1,2-dioxygenase: NCTC12003_00495.
4-Hydroxybenzoate <=> Phenol. 4-Hydroxybenzoate <=> Phenol + CO2 (R01238, EC 4.1.1.61). Catalysed by flavin prenyltransferase: pad1 (NCTC12003_01539).
Formate <=> CO2. Formate + NAD+ <=> H+ + CO2 + NADH (R00519, EC 1.17.1.9). Catalysed by formate dehydrogenase iron-sulfur subunit: fdoH_1 (NCTC12003_00216), fdoH_3 (NCTC12003_03955); formate dehydrogenase subunit gamma: fdoI_1 (NCTC12003_00215), fdoI_2 (NCTC12003_03954).
4-Hydroxybenzoate <=> 4-Hydroxybenzoyl-CoA. 4-Hydroxybenzoyl-CoA + H2O <=> 4-Hydroxybenzoate + CoA (R01301, EC 3.1.2.23). Catalysed by 4-hydroxybenzoyl-CoA thioesterase: NCTC12003_00493.
S-(Hydroxymethyl)glutathione <=> S-Formylglutathione. S-(Hydroxymethyl)glutathione + NAD+ <=> S-Formylglutathione + NADH + H+ (R06983, EC 1.1.1.284). Catalysed by S-(hydroxymethyl)glutathione dehydrogenase / alcohol dehydrogenase: frmA (NCTC12003_01333).
S-Formylglutathione <=> Formate. S-Formylglutathione + H2O <=> Formate + Glutathione (R00527, EC 3.1.2.12). Catalysed by S-formylglutathione hydrolase: frmB (NCTC12003_01334).
D-Gluconic acid <=> 6-Phospho-D-gluconate. ATP + D-Gluconic acid <=> ADP + 6-Phospho-D-gluconate (R01737, EC 2.7.1.12). Catalysed by gluconokinase: gntK (NCTC12003_00462).
D-Gluconic acid <=> 2-Keto-D-gluconic acid. D-Gluconic acid + NADP+ <=> 2-Keto-D-gluconic acid + NADPH + H+ (R01739, EC 1.1.1.215). Catalysed by glyoxylate/hydroxypyruvate/2-ketogluconate reductase: ghrB.
L-Aspartate 4-semialdehyde <=> (2S,4S)-4-Hydroxy-2,3,4,5-tetrahydrodipicolinate. L-Aspartate 4-semialdehyde + Pyruvate <=> (2S,4S)-4-Hydroxy-2,3,4,5-tetrahydrodipicolinate + H2O (R10147, EC 4.3.3.7). Catalysed by 4-hydroxy-tetrahydrodipicolinate synthase: dapA_1 (NCTC12003_01807), dapA_2 (NCTC12003_02200).
2-Oxohept-3-enedioate <=> 2,4-Dihydroxyhept-2-enedioate. 2-Oxohept-3-enedioate + H2O <=> 2,4-Dihydroxyhept-2-enedioate (R04132, EC 4.2.1.-). Catalysed by 2-oxo-hept-3-ene-1,7-dioate hydratase: amnF (NCTC12003_00820).
3-Hydroxypimeloyl-CoA <=> 3-Oxopimeloyl-CoA. 3-Hydroxypimeloyl-CoA + NAD+ <=> 3-Oxopimeloyl-CoA + NADH + H+ (R05305, EC 1.1.1.35). Catalysed by 3-hydroxyacyl-CoA dehydrogenase / enoyl-CoA hydratase / 3-hydroxybutyryl-CoA epimerase: fadJ; 3-hydroxyacyl-CoA dehydrogenase / enoyl-CoA hydratase / 3-hydroxybutyryl-CoA epimerase / enoyl-CoA isomerase: fadB.
3-Oxopimeloyl-CoA <=> Glutaryl-CoA. 3-Oxopimeloyl-CoA + CoA <=> Glutaryl-CoA + Acetyl-CoA (R05586, EC 2.3.1.16). Catalysed by acetyl-CoA acyltransferase: fadA, fadI.
Ammonia <=> L-Glutamine. ATP + L-Glutamate + Ammonia <=> ADP + Orthophosphate + L-Glutamine (R00253, EC 6.3.1.2). Catalysed by glutamine synthetase: glnA (NCTC12003_00306).
Allantoate <=> (S)-Ureidoglycine. Allantoate + H2O <=> (S)-Ureidoglycine + Ammonia + CO2 (R02423, EC 3.5.3.9). Catalysed by allantoate deiminase: hyuC (NCTC12003_02368).
Urate <=> 5-Hydroxyisourate. Urate + NADH + H+ + Oxygen <=> 5-Hydroxyisourate + NAD+ + H2O (R09514, EC 1.14.13.113). Catalysed by FAD-dependent urate hydroxylase: NCTC12003_01494.
Dimethyl sulfide <=> Dimethyl sulfoxide. Dimethyl sulfide + Menaquinone + H2O <=> Dimethyl sulfoxide + Menaquinol (R09501, EC 1.8.5.3). Catalysed by anaerobic dimethyl sulfoxide reductase subunit A: dmsA_2 (NCTC12003_01605), dmsA_4 (NCTC12003_02059), dmsA_7 (NCTC12003_02665); anaerobic dimethyl sulfoxide reductase subunit B: dmsB_2 (NCTC12003_01604), dmsB_4 (NCTC12003_02060), dmsB_7 (NCTC12003_02664); anaerobic dimethyl sulfoxide reductase subunit C: dmsC_2 (NCTC12003_01603), dmsC_3 (NCTC12003_02061), dmsC_4 (NCTC12003_02663).
3'-Phosphoadenylyl sulfate <=> Adenylyl sulfate. 3'-Phosphoadenylyl sulfate + H2O <=> Adenylyl sulfate + Orthophosphate (R00508, EC 3.1.3.7). Catalysed by 3'(2'), 5'-bisphosphate nucleotidase: cysQ (NCTC12003_03662).
O-Succinyl-L-homoserine + Hydrogen sulfide <=> L-Homocysteine + Succinate (R01288, EC 2.5.1.48). Catalysed by cystathionine gamma-synthase: metB (NCTC12003_03839).
Hydrogen sulfide <=> Polysulfide. n Hydrogen sulfide + n Quinone <=> Polysulfide + n Hydroquinone (R10152, EC 1.8.5.4). Catalysed by sulfide:quinone oxidoreductase: fccB (NCTC12003_00936).
Anthraniloyl-CoA <=> 2-Amino-5-oxocyclohex-1-enecarbonyl-CoA. Anthraniloyl-CoA + Oxygen + 2 NADH + 2 H+ <=> 2-Amino-5-oxocyclohex-1-enecarbonyl-CoA + H2O + 2 NAD+ (R03998, EC 1.14.13.40). Catalysed by anthraniloyl-CoA monooxygenase: namA_1 (NCTC12003_00494).
Anthraniloyl-CoA <=> 2-Amino-5-oxocyclohex-1-enecarbonyl-CoA. Anthraniloyl-CoA + Oxygen + 2 NADPH + 2 H+ <=> 2-Amino-5-oxocyclohex-1-enecarbonyl-CoA + H2O + 2 NADP+ (R03999, EC 1.14.13.40). Catalysed by anthraniloyl-CoA monooxygenase: namA_1.
Thiosulfate <=> Sulfite. Thiosulfate + Cyanide ion <=> Sulfite + Thiocyanate (R01931, EC 2.8.1.1). Catalysed by thiosulfate/3-mercaptopyruvate sulfurtransferase: sseA (NCTC12003_02875); thiosulfate sulfurtransferase: glpE (NCTC12003_00270).
Thiosulfate <=> Tetrathionate. Tetrathionate + 2 e- <=> 2 Thiosulfate (R10150). Catalysed by tetrathionate reductase subunit A: ddhA (NCTC12003_02639); tetrathionate reductase subunit B: ddhB (NCTC12003_02641); tetrathionate reductase subunit C: NCTC12003_02640.
Carbamoyl phosphate <=> Ammonia + CO2. ATP + Ammonia + HCO3- <=> ADP + Carbamoyl phosphate + H2O (R00150, EC 2.7.2.2). Catalysed by carbamate kinase: arcC2 (NCTC12003_00225).
D-Glucose 1-phosphate <=> UDP-glucose. UTP + D-Glucose 1-phosphate <=> Diphosphate + UDP-glucose (R00289, EC 2.7.7.9). Catalysed by UTP--glucose-1-phosphate uridylyltransferase: galU (NCTC12003_01895).
UDP-glucose <=> UDP-glucuronate. UDP-glucose + H2O + 2 NAD+ <=> UDP-glucuronate + 2 NADH + 2 H+ (R00286, EC 1.1.1.22). Catalysed by UDPglucose 6-dehydrogenase: ugd (NCTC12003_03935).
O-Phospho-L-serine <=> L-Serine. O-Phospho-L-serine + H2O <=> L-Serine + Orthophosphate (R00582, EC 3.1.3.3). Catalysed by phosphoserine phosphatase: serB (NCTC12003_00649).
(R)-Lactate <=> Pyruvate. (R)-Lactate + NAD+ <=> Pyruvate + NADH + H+ (R00704, EC 1.1.1.28). Catalysed by D-lactate dehydrogenase (quinone): dld (NCTC12003_01646); D-lactate dehydrogenase: ldhA (NCTC12003_02128).
Ethanol <=> Acetaldehyde. Ethanol + NADP+ <=> Acetaldehyde + NADPH + H+ (R00746, EC 1.1.1.2). Catalysed by alcohol dehydrogenase (NADP+): dkgA (NCTC12003_03169).
Ethanol <=> Acetaldehyde. Ethanol + NAD+ <=> Acetaldehyde + NADH + H+ (R00754, EC 1.1.1.1). Catalysed by S-(hydroxymethyl)glutathione dehydrogenase / alcohol dehydrogenase: frmA; acetaldehyde dehydrogenase / alcohol dehydrogenase: adhE_1.
D-Fructose 1-phosphate <=> Glycerone phosphate. D-Fructose 1-phosphate <=> Glycerone phosphate + D-Glyceraldehyde (R02568, EC 4.1.2.13). Catalysed by fructose-bisphosphate aldolase, class II: fbaA.
D-Glucose 1-phosphate <=> alpha-D-Glucose. D-Glucose 1-phosphate + H2O <=> alpha-D-Glucose + Orthophosphate (R00947, EC 3.1.3.10). Catalysed by glucose-1-phosphatase: agp (NCTC12003_02652); glucose-1-phosphatase: yihX (NCTC12003_00313).
alpha-D-Glucose <=> beta-D-Glucose (R01602, EC 5.1.3.3). Catalysed by aldose 1-epimerase: galM (NCTC12003_01317).
D-Glucose 1-phosphate <=> alpha-D-Glucose 6-phosphate (R00959, EC 5.4.2.2). Catalysed by phosphoglucomutase: pgm (NCTC12003_02757).
Butanal <=> Butanoyl-CoA. Butanal + CoA + NAD+ <=> Butanoyl-CoA + NADH + H+ (R01172, EC 1.2.1.10). Catalysed by acetaldehyde dehydrogenase (acetylating): adhE_3; acetaldehyde dehydrogenase / alcohol dehydrogenase: adhE_1.
Butanoyl-CoA <=> Crotonoyl-CoA. Butanoyl-CoA + NAD+ <=> Crotonoyl-CoA + NADH + H+ (R01171, EC 1.3.1.44). Catalysed by enoyl-[acyl-carrier protein] reductase / trans-2-enoyl-CoA reductase (NAD+): NCTC12003_02424.
myo-Inositol <=> 2,4,6/3,5-Pentahydroxycyclohexanone. myo-Inositol + NAD+ <=> 2,4,6/3,5-Pentahydroxycyclohexanone + NADH + H+ (R01183, EC 1.1.1.18). Catalysed by myo-inositol 2-dehydrogenase / D-chiro-inositol 1-dehydrogenase: idhA (NCTC12003_01188).
2,4,6/3,5-Pentahydroxycyclohexanone <=> 3D-3,5/4-Trihydroxycyclohexane-1,2-dione. 2,4,6/3,5-Pentahydroxycyclohexanone <=> 3D-3,5/4-Trihydroxycyclohexane-1,2-dione + H2O (R02782, EC 4.2.1.44). Catalysed by inosose dehydratase: iolE (NCTC12003_01193).
3D-3,5/4-Trihydroxycyclohexane-1,2-dione <=> 5-Deoxy-D-glucuronate. 3D-3,5/4-Trihydroxycyclohexane-1,2-dione + H2O <=> 5-Deoxy-D-glucuronate (R08603, EC 3.7.1.22). Catalysed by 3D-(3,5/4)-trihydroxycyclohexane-1,2-dione acylhydrolase (decyclizing): iolD (NCTC12003_01187).
5-Deoxy-D-glucuronate <=> 2-Deoxy-5-keto-D-gluconic acid (R08503, EC 5.3.1.30). Catalysed by 5-deoxy-glucuronate isomerase: iolB (NCTC12003_01194).
2-Deoxy-5-keto-D-gluconic acid <=> 2-Deoxy-5-keto-D-gluconic acid 6-phosphate. 2-Deoxy-5-keto-D-gluconic acid + ATP <=> 2-Deoxy-5-keto-D-gluconic acid 6-phosphate + ADP (R05661, EC 2.7.1.92). Catalysed by 5-dehydro-2-deoxygluconokinase: iolC_2 (NCTC12003_01192).
Benzoyl phosphate <=> Benzoate. Benzoyl phosphate + H2O <=> Benzoate + Orthophosphate (R01421, EC 3.6.1.7). Catalysed by acylphosphatase: yccX (NCTC12003_02710).
Pyridoxamine <=> Pyridoxal. Pyridoxamine + H2O + Oxygen <=> Pyridoxal + Ammonia + Hydrogen peroxide (R01710, EC 1.4.3.5). Catalysed by pyridoxamine 5'-phosphate oxidase: pdxH (NCTC12003_02285).
Pyridoxine <=> Pyridoxal. Pyridoxine + Oxygen <=> Pyridoxal + Hydrogen peroxide (R01711, EC 1.4.3.5). Catalysed by pyridoxamine 5'-phosphate oxidase: pdxH.
L-Homoserine <=> O-Phospho-L-homoserine. ATP + L-Homoserine <=> ADP + O-Phospho-L-homoserine (R01771, EC 2.7.1.39). Catalysed by homoserine kinase: thrB (NCTC12003_00665).
O-Phospho-L-homoserine <=> L-Threonine. O-Phospho-L-homoserine + H2O <=> L-Threonine + Orthophosphate (R01466, EC 4.2.3.1). Catalysed by threonine synthase: thrC (NCTC12003_00666).
L-Threonine <=> Glycine. L-Threonine <=> Glycine + Acetaldehyde (R00751, EC 4.1.2.48). Catalysed by threonine aldolase: ltaE (NCTC12003_02043).
L-Homoserine <=> L-Aspartate 4-semialdehyde. L-Homoserine + NAD+ <=> L-Aspartate 4-semialdehyde + NADH + H+ (R01773, EC 1.1.1.3). Catalysed by bifunctional aspartokinase / homoserine dehydrogenase 1: thrA; bifunctional aspartokinase / homoserine dehydrogenase 2: metL.
L-Homoserine <=> L-Aspartate 4-semialdehyde. L-Homoserine + NADP+ <=> L-Aspartate 4-semialdehyde + NADPH + H+ (R01775, EC 1.1.1.3). Catalysed by bifunctional aspartokinase / homoserine dehydrogenase 1: thrA; bifunctional aspartokinase / homoserine dehydrogenase 2: metL.
L-Homoserine <=> O-Succinyl-L-homoserine. Succinyl-CoA + L-Homoserine <=> CoA + O-Succinyl-L-homoserine (R01777, EC 2.3.1.46). Catalysed by homoserine O-succinyltransferase/O-acetyltransferase: metA (NCTC12003_00425).
L-Rhamnose <=> L-Rhamnulose (R02437, EC 5.3.1.14). Catalysed by L-rhamnose isomerase: rhaA (NCTC12003_02667).
L-Rhamnulose <=> L-Rhamnulose 1-phosphate. ATP + L-Rhamnulose <=> ADP + L-Rhamnulose 1-phosphate (R03014, EC 2.7.1.5). Catalysed by rhamnulokinase: rhaB (NCTC12003_02666).
L-Rhamnulose 1-phosphate <=> (S)-Lactaldehyde + Glycerone phosphate. L-Rhamnulose 1-phosphate <=> Glycerone phosphate + (S)-Lactaldehyde (R02263, EC 4.1.2.19). Catalysed by rhamnulose-1-phosphate aldolase: rhaD (NCTC12003_02668).
D-Mannonate <=> D-Fructuronate. D-Mannonate + NAD+ <=> D-Fructuronate + NADH + H+ (R02454, EC 1.1.1.57). Catalysed by fructuronate reductase: por_2 (NCTC12003_03946).
6-Hydroxyhexanoic acid <=> Adipate semialdehyde. 6-Hydroxyhexanoic acid + NADP+ <=> Adipate semialdehyde + NADPH + H+ (R05231, EC 1.1.1.2). Catalysed by alcohol dehydrogenase (NADP+): dkgA.
4-Hydroxyphenylacetate <=> 3,4-Dihydroxyphenylacetate. 4-Hydroxyphenylacetate + Oxygen + NADH + H+ <=> 3,4-Dihydroxyphenylacetate + NAD+ + H2O (R02698, EC 1.14.14.9). Catalysed by 4-hydroxyphenylacetate 3-monooxygenase: hpaB (NCTC12003_00816); flavin reductase (NADH): hpaC (NCTC12003_00815).
N-Succinyl-LL-2,6-diaminoheptanedioate <=> LL-2,6-Diaminoheptanedioate. N-Succinyl-LL-2,6-diaminoheptanedioate + H2O <=> Succinate + LL-2,6-Diaminoheptanedioate (R02734, EC 3.5.1.18). Catalysed by succinyl-diaminopimelate desuccinylase: dapE (NCTC12003_01823), argE_1 (NCTC12003_03145).
LL-2,6-Diaminoheptanedioate <=> meso-2,6-Diaminoheptanedioate (R02735, EC 5.1.1.7). Catalysed by diaminopimelate epimerase: dapF (NCTC12003_03712).
meso-2,6-Diaminoheptanedioate <=> L-Lysine. meso-2,6-Diaminoheptanedioate <=> L-Lysine + CO2 (R00451, EC 4.1.1.20). Catalysed by diaminopimelate decarboxylase: lysA (NCTC12003_00875).
D-Fructose <=> D-Fructose 1-phosphate. Protein N(pi)-phospho-L-histidine + D-Fructose <=> Protein histidine + D-Fructose 1-phosphate (R03232, EC 2.7.1.202). Catalysed by fructose PTS system EIIBC or EIIC component: fruA (NCTC12003_01106).
2-Carboxy-2,5-dihydro-5-oxofuran-2-acetate <=> 2-Oxo-2,3-dihydrofuran-5-acetate. 2-Carboxy-2,5-dihydro-5-oxofuran-2-acetate <=> 2-Oxo-2,3-dihydrofuran-5-acetate + CO2 (R03470, EC 4.1.1.44). Catalysed by 4-carboxymuconolactone decarboxylase: NCTC12003_03532.
D-Allose 6-phosphate <=> D-Allulose 6-phosphate (R09030, EC 5.3.1.6). Catalysed by ribose 5-phosphate isomerase B: rpiB.
7-Methyl-3-oxo-6-octenoyl-CoA <=> 5-Methylhex-4-enoyl-CoA + Acetyl-CoA. 7-Methyl-3-oxo-6-octenoyl-CoA + CoA <=> 5-Methylhex-4-enoyl-CoA + Acetyl-CoA (R08091, EC 2.3.1.16). Catalysed by acetyl-CoA acyltransferase: fadA, fadI.
(2E)-5-Methylhexa-2,4-dienoyl-CoA <=> 3-Hydroxy-5-methylhex-4-enoyl-CoA. (2E)-5-Methylhexa-2,4-dienoyl-CoA + H2O <=> 3-Hydroxy-5-methylhex-4-enoyl-CoA (R08093, EC 4.2.1.17). Catalysed by enoyl-CoA hydratase: echA8_2; 3-hydroxyacyl-CoA dehydrogenase / enoyl-CoA hydratase / 3-hydroxybutyryl-CoA epimerase: fadJ; 3-hydroxyacyl-CoA dehydrogenase / enoyl-CoA hydratase / 3-hydroxybutyryl-CoA epimerase / enoyl-CoA isomerase: fadB.
3-Hydroxy-5-methylhex-4-enoyl-CoA <=> 5-Methyl-3-oxo-4-hexenoyl-CoA. 3-Hydroxy-5-methylhex-4-enoyl-CoA + NAD+ <=> 5-Methyl-3-oxo-4-hexenoyl-CoA + NADH + H+ (R08094, EC 1.1.1.35). Catalysed by 3-hydroxyacyl-CoA dehydrogenase / enoyl-CoA hydratase / 3-hydroxybutyryl-CoA epimerase: fadJ; 3-hydroxyacyl-CoA dehydrogenase / enoyl-CoA hydratase / 3-hydroxybutyryl-CoA epimerase / enoyl-CoA isomerase: fadB.
5-Methyl-3-oxo-4-hexenoyl-CoA <=> 3-Methylcrotonyl-CoA. 5-Methyl-3-oxo-4-hexenoyl-CoA + CoA <=> 3-Methylcrotonyl-CoA + Acetyl-CoA (R08095, EC 2.3.1.16). Catalysed by acetyl-CoA acyltransferase: fadA, fadI.
4-Hydroxyphenylglyoxylate <=> 4-Hydroxybenzaldehyde. 4-Hydroxyphenylglyoxylate <=> 4-Hydroxybenzaldehyde + CO2 (R02672, EC 4.1.1.7). Catalysed by benzoylformate decarboxylase: mdlC (NCTC12003_00980).
2-Aminoethylphosphonate <=> Phosphonoacetaldehyde. 2-Aminoethylphosphonate + Pyruvate <=> Phosphonoacetaldehyde + L-Alanine (R04152, EC 2.6.1.37). Catalysed by 2-aminoethylphosphonate-pyruvate transaminase: phnW (NCTC12003_03585).
O-Phospho-L-serine <=> 3-Phosphonooxypyruvate. O-Phospho-L-serine + 2-Oxoglutarate <=> 3-Phosphonooxypyruvate + L-Glutamate (R04173, EC 2.6.1.52). Catalysed by phosphoserine aminotransferase: serC (NCTC12003_02756).
2,3,4,5-Tetrahydrodipicolinate <=> (2S,4S)-4-Hydroxy-2,3,4,5-tetrahydrodipicolinate. 2,3,4,5-Tetrahydrodipicolinate + NAD+ + H2O <=> (2S,4S)-4-Hydroxy-2,3,4,5-tetrahydrodipicolinate + NADH + H+ (R04198, EC 1.17.1.8). Catalysed by 4-hydroxy-tetrahydrodipicolinate reductase: dapB (NCTC12003_00694).
2,3,4,5-Tetrahydrodipicolinate <=> (2S,4S)-4-Hydroxy-2,3,4,5-tetrahydrodipicolinate. 2,3,4,5-Tetrahydrodipicolinate + NADP+ + H2O <=> (2S,4S)-4-Hydroxy-2,3,4,5-tetrahydrodipicolinate + NADPH + H+ (R04199, EC 1.17.1.8). Catalysed by 4-hydroxy-tetrahydrodipicolinate reductase: dapB.
2,3,4,5-Tetrahydrodipicolinate <=> N-Succinyl-2-L-amino-6-oxoheptanedioate. Succinyl-CoA + 2,3,4,5-Tetrahydrodipicolinate + H2O <=> CoA + N-Succinyl-2-L-amino-6-oxoheptanedioate (R04365, EC 2.3.1.117). Catalysed by 2,3,4,5-tetrahydropyridine-2,6-dicarboxylate N-succinyltransferase: dapD (NCTC12003_03061).
N-Succinyl-LL-2,6-diaminoheptanedioate <=> N-Succinyl-2-L-amino-6-oxoheptanedioate. N-Succinyl-LL-2,6-diaminoheptanedioate + 2-Oxoglutarate <=> N-Succinyl-2-L-amino-6-oxoheptanedioate + L-Glutamate (R04475, EC 2.6.1.17). Catalysed by acetylornithine/N-succinyldiaminopimelate aminotransferase: argD (NCTC12003_00360).
trans-3-Chloro-2-propene-1-ol <=> trans-3-Chloroallyl aldehyde. trans-3-Chloro-2-propene-1-ol + NAD+ <=> trans-3-Chloroallyl aldehyde + NADH + H+ (R05233, EC 1.1.1.1). Catalysed by S-(hydroxymethyl)glutathione dehydrogenase / alcohol dehydrogenase: frmA; acetaldehyde dehydrogenase / alcohol dehydrogenase: adhE_1.
cis-3-Chloro-2-propene-1-ol <=> cis-3-Chloroallyl aldehyde. cis-3-Chloro-2-propene-1-ol + NAD+ <=> cis-3-Chloroallyl aldehyde + NADH + H+ (R05234, EC 1.1.1.1). Catalysed by S-(hydroxymethyl)glutathione dehydrogenase / alcohol dehydrogenase: frmA; acetaldehyde dehydrogenase / alcohol dehydrogenase: adhE_1.
Phenylacetaldehyde <=> Phenylacetic acid. Phenylacetaldehyde + NAD+ + H2O <=> Phenylacetic acid + NADH + H+ (R02536, EC 1.2.1.39). Catalysed by phenylacetaldehyde dehydrogenase: feaB (NCTC12003_00610).
Benzoylacetyl-CoA <=> Benzoyl-CoA. Benzoylacetyl-CoA + CoA <=> Benzoyl-CoA + Acetyl-CoA (R05506, EC 2.3.1.16). Catalysed by acetyl-CoA acyltransferase: fadA, fadI.
D-Mannonate <=> 2-Dehydro-3-deoxy-D-gluconate. D-Mannonate <=> 2-Dehydro-3-deoxy-D-gluconate + H2O (R05606, EC 4.2.1.8). Catalysed by mannonate dehydratase: uxuA_1 (NCTC12003_02799), uxuA_2 (NCTC12003_03941); mannonate dehydratase: rspA (NCTC12003_03943).
1-Hydroxymethylnaphthalene <=> 1-Naphthaldehyde. 1-Hydroxymethylnaphthalene + NAD+ <=> 1-Naphthaldehyde + NADH + H+ (R06917, EC 1.1.1.1). Catalysed by S-(hydroxymethyl)glutathione dehydrogenase / alcohol dehydrogenase: frmA; acetaldehyde dehydrogenase / alcohol dehydrogenase: adhE_1.
(2-Naphthyl)methanol <=> 2-Naphthaldehyde. (2-Naphthyl)methanol + NAD+ <=> 2-Naphthaldehyde + NADH + H+ (R06927, EC 1.1.1.1). Catalysed by S-(hydroxymethyl)glutathione dehydrogenase / alcohol dehydrogenase: frmA; acetaldehyde dehydrogenase / alcohol dehydrogenase: adhE_1.
Phenylacetonitrile <=> Phenylacetic acid. Phenylacetonitrile + 2 H2O <=> Phenylacetic acid + Ammonia (R07855, EC 3.5.5.1). Catalysed by nitrilase: nitA (NCTC12003_00497).
alpha-Oxo-benzeneacetic acid <=> Benzaldehyde. alpha-Oxo-benzeneacetic acid <=> Benzaldehyde + CO2 (R01764, EC 4.1.1.7). Catalysed by benzoylformate decarboxylase: mdlC.
Benzonitrile <=> Benzoate. Benzonitrile + 2 H2O <=> Benzoate + Ammonia (R05591, EC 3.5.5.1). Catalysed by nitrilase: nitA.
Trinitrotoluene <=> 4-Hydroxylamino-2,6-dinitrotoluene. Trinitrotoluene + 2 NADPH + 2 H+ <=> 4-Hydroxylamino-2,6-dinitrotoluene + 2 NADP+ + H2O (R08014, EC 1.-.-.-). Catalysed by nitroreductase / dihydropteridine reductase: nfnB (NCTC12003_02655); N-ethylmaleimide reductase: nemA (NCTC12003_02426).
2,4-Diamino-6-nitrotoluene <=> 2,4-Diamino-6-hydroxylaminotoluene (R08034, EC 1.12.99.6). Catalysed by hydrogenase large subunit: hybC (NCTC12003_03162); hydrogenase small subunit: hybO (NCTC12003_03165).
Trinitrotoluene <=> 4-Hydroxylamino-2,6-dinitrotoluene. Trinitrotoluene + 2 NADH + 2 H+ <=> 4-Hydroxylamino-2,6-dinitrotoluene + 2 NAD+ + H2O (R08017, EC 1.-.-.-). Catalysed by nitroreductase / dihydropteridine reductase: nfnB; N-ethylmaleimide reductase: nemA.
Trinitrotoluene <=> 2-Hydroxylamino-4,6-dinitrotoluene. Trinitrotoluene + 2 NADH + 2 H+ <=> 2-Hydroxylamino-4,6-dinitrotoluene + 2 NAD+ + H2O (R08042, EC 1.-.-.-). Catalysed by nitroreductase / dihydropteridine reductase: nfnB; N-ethylmaleimide reductase: nemA.
1D-chiro-Inositol <=> 1-Keto-D-chiro-inositol. 1D-chiro-Inositol + NAD+ <=> 1-Keto-D-chiro-inositol + NADH + H+ (R09951, EC 1.1.1.369). Catalysed by myo-inositol 2-dehydrogenase / D-chiro-inositol 1-dehydrogenase: idhA.
3,24-Dioxocholest-4-en-26-oyl-CoA <=> 3-Oxochol-4-en-24-oyl-CoA. 3,24-Dioxocholest-4-en-26-oyl-CoA + CoA <=> 3-Oxochol-4-en-24-oyl-CoA + Propanoyl-CoA (R13467, EC 2.3.1.16). Catalysed by acetyl-CoA acyltransferase: fadA, fadI.
3,22-Dioxochol-4-en-24-oyl-CoA <=> 3-Oxopregnene-20-carboxyl-CoA. 3,22-Dioxochol-4-en-24-oyl-CoA + CoA <=> 3-Oxopregnene-20-carboxyl-CoA + Acetyl-CoA (R13471, EC 2.3.1.16). Catalysed by acetyl-CoA acyltransferase: fadA, fadI.
3-[(3aS,4S,5R,7aS)-5-Hydroxy-7a-methyl-1-oxooctahydro-1H-inden-4-yl]-3-oxopropanoyl-CoA <=> (3aS,4S,5R,7aS)-5-Hydroxy-7a-methyl-1-oxooctahydro-1H-indene-4-carboxyl-CoA + Acetyl-CoA. 3-[(3aS,4S,5R,7aS)-5-Hydroxy-7a-methyl-1-oxooctahydro-1H-inden-4-yl]-3-oxopropanoyl-CoA + CoA <=> (3aS,4S,5R,7aS)-5-Hydroxy-7a-methyl-1-oxooctahydro-1H-indene-4-carboxyl-CoA + Acetyl-CoA (R13479, EC 2.3.1.16). Catalysed by acetyl-CoA acyltransferase: fadA, fadI.
9-Carboxy-6-methyl-3,7-dioxononanoyl-CoA <=> 7-Carboxy-4-methyl-5-oxoheptanoyl-CoA. 9-Carboxy-6-methyl-3,7-dioxononanoyl-CoA + CoA <=> 7-Carboxy-4-methyl-5-oxoheptanoyl-CoA + Acetyl-CoA (R13483, EC 2.3.1.16). Catalysed by acetyl-CoA acyltransferase: fadA, fadI.

[Other genes on the map]
fucU (NCTC12003_03173): L-fucose mutarotase [K02431; EC 5.1.3.29]
fdx (NCTC12003_01445): 2Fe-2S ferredoxin [K04755]
NCTC12003_00085: Gentisate 1,2-dioxygenase [K26933; EC 4.2.99.25]

[Modules complete in this genome]
Pentose phosphate pathway (Pentose phosphate cycle) (M00004)
Pentose phosphate pathway, oxidative phase, glucose-6P => ribulose-5P (M00006)
Pentose phosphate pathway, non-oxidative phase, fructose-6P => ribose-5P (M00007)
Entner-Doudoroff pathway, glucose-6P => glyceraldehyde-3P + pyruvate (M00008)
Assimilatory sulfate reduction, sulfate => H2S (M00176)
Homoprotocatechuate degradation, homoprotocatechuate => 2-oxohept-3-enedioate (M00533)
Ascorbate degradation, ascorbate => D-xylulose-5P (M00550)
Phosphate acetyltransferase-acetate kinase pathway, acetyl-CoA => acetate (M00579)
CAM (Crassulacean acid metabolism), dark (M00168)
Phenylacetate degradation, phenylaxetate => acetyl-CoA/succinyl-CoA (M00878)
Methylcitrate cycle (M00982)
